all_models_refined (auz107/DS_Lab): Reactions with no subsystem (part 2 of 6)
Organism: Clostridium acetobutylicum
1203 reactions and 665 genes.

reaction | equation | compartment | EC | gene rule | PMID
(0.041) glu-L + (0.0596) gly + (0.0635) ala-L + (0.0743) lys-L + (0.0575) asp-L + (0.0345) arg-L + (0.0641) gln-L + (0.0605) ser-L + (0.0261) met-L + (0.0129) trp-L + (0.0443) phe-L + (0.0385) tyr-L + (0.00619) cys-L + (0.0902) leu-L + (0.023) his-L + (0.0318) pro-L + (0.0559) asn-L + (0.00735) thym + (0.0663) val-L + (0.0572) thr-L + (0.0849) ile-L --> PROTEIN_W | 0.0635 L-Alanine + 0.0596 Glycine + 0.0605 L-Serine + 0.0261 L-Methionine + 0.0641 L-Glutamine + 0.041 L-Glutamate + 0.00619 L-Cysteine + 0.0743 L-Lysine + 0.0902 L-Leucine + 0.0345 L-Arginine + 0.0443 L-Phenylalanine + 0.023 L-Histidine + 0.0575 L-Aspartate + 0.0572 L-Threonine + 0.0663 L-Valine + 0.0849 L-Isoleucine + 0.0559 L-Asparagine + 0.0385 L-Tyrosine + 0.0318 L-Proline + 0.0129 L-Tryptophan + 0.00735 Thymine -> Protein | cytosol | - | - | -
pi + h + duri <==> ura + 2dr1p | H+ + Phosphate + Deoxyuridine <-> Uracil + deoxyribose-1-phosphate | cytosol | - | CAC1546 or CAC2064 | -
ura + r5p <==> h2o + psd5p | ribose-5-phosphate + Uracil <-> H2O + Pseudouridine 5'-phosphate | cytosol | - | CAC1015 and CAC1851 and CAC2114 and CAC2676 or CAC1805 and CAC3099 | -
ura + prpp --> ppi + ump | PRPP + Uracil -> PPi + UMP | cytosol | - | CAC2113 | -
pi + h + dgsn <==> gua + 2dr1p | H+ + Phosphate + Deoxyguanosine <-> Guanine + deoxyribose-1-phosphate | cytosol | - | CAC2064 | -
h2o + h + gua --> nh4 + xan | H+ + H2O + Guanine -> NH3 + XAN | cytosol | - | CAC0282 | -
prpp + xan --> ppi + xmp | PRPP + XAN -> PPi + XMP | cytosol | - | CAC0873 or CAC3203 | -
h2o + xmp --> pi + h + xtsn | H2O + XMP -> H+ + Phosphate + Xanthosine | cytosol | - | CAC1963 or CAC0353 | -
pi + h + xtsn <==> xan + r1p | H+ + Phosphate + Xanthosine -> XAN + Ribose 1-phosphate | cytosol | - | CAC2064 | - Closed in the default model.
pi + h + gsn <==> gua + r1p | H+ + Phosphate + Guanosine <-> Guanine + Ribose 1-phosphate | cytosol | - | CAC2064 | -
prpp + gua --> ppi + gmp | PRPP + Guanine -> PPi + GMP | cytosol | - | CAC3203 | -
rdmbzi + agdpcbi <==> gmp + adocbl | Adenosylcobinamide-GDP + alpha-Ribazole <-> GMP + Calomide | cytosol | - | CAC1384 | -
atp + gmp <==> adp + gdp | ATP + GMP <-> ADP + GDP | cytosol | - | CAC1718 | -
datp + gmp <==> gdp + dadp | dATP + GMP -> GDP + dADP | cytosol | - | CAC1718 | - Closed in the default model.
atp + damp <==> adp + dadp | ATP + dAMP <-> ADP + dADP | cytosol | - | CAC3112 | -
h2o + gmp --> pi + h + gsn | H2O + GMP -> H+ + Phosphate + Guanosine | cytosol | - | CAC1963 or CAC0353 | - Closed in the default model.
nadph + (2) h + gmp --> nadp + nh4 + imp | 2 H+ + NADPH + GMP -> NADP + NH3 + IMP | cytosol | - | CAC3471 | -
h2o + imp --> pi + h + ins | H2O + IMP -> H+ + Phosphate + Inosine | cytosol | - | CAC1963 or CAC0353 | -
h2o + nad + imp <==> nadh + h + xmp | NAD + H2O + IMP <-> NADH + H+ + XMP | cytosol | - | CAC2701 or CAC3674 | -
h2o + atp + gln-L + xmp --> ppi + amp + glu-L + h + gmp | H2O + ATP + L-Glutamine + XMP -> H+ + PPi + AMP + L-Glutamate + GMP | cytosol | - | CAC2700 | -
accoa + glu-L --> coa + h + acglu | L-Glutamate + Acetyl-CoA -> H+ + CoA + N-Acetyl-L-glutamate | cytosol | - | CAC2391 or CAC3020 | -
atp + h + acglu <==> adp + acg5p | H+ + ATP + N-Acetyl-L-glutamate <-> ADP + n-acetylglutamyl-phosphate | cytosol | - | CAC2389 | -
nadph + acg5p --> nadp + pi + acg5sa | NADPH + n-acetylglutamyl-phosphate -> NADP + Phosphate + 2-Acetamido-5-oxopentanoate | cytosol | - | CAC2390 | -
atp + glu-L + dhpt --> adp + pi + h + dhf | ATP + L-Glutamate + Dihydropteroate -> H+ + Phosphate + ADP + Dihydrofolate | cytosol | - | CAC2398 | -
atp + nh4 + glu-L --> adp + pi + gln-L + h | NH3 + ATP + L-Glutamate -> H+ + Phosphate + ADP + L-Glutamine | cytosol | - | CAC2658 | -
gln-L + g3p + ru5p-D --> (3) h2o + pi + pydx5p + glu-L + (2) h | L-Glutamine + D-Ribulose5-phosphate + Glyceraldehyde3-phosphate -> 2 H+ + Phosphate + 3 H2O + L-Glutamate + Pyridoxal phosphate | cytosol | - | CAC0594 and CAC0595 | -
atp + pydx <==> adp + pydx5p | ATP + Pyridoxal <-> ADP + Pyridoxal phosphate | cytosol | - | CAC1622 | -
akg + hisp <==> glu-L + imacp | 2-Oxoglutarate + L-histidinol-phosphate <-> L-Glutamate + imidazole acetol-phosphate | cytosol | - | CAC3031 | -
akg + tyr-L <==> glu-L + 34hpp | 2-Oxoglutarate + L-Tyrosine <-> L-Glutamate + p-hydroxyphenylpyruvate | cytosol | - | CAC3031 | -
gln-L + chor <==> glu-L + 4adcho | L-Glutamine + Chorismate <-> L-Glutamate + ADC | cytosol | - | CAC3162 | -
glu-L <==> glu-D | L-Glutamate <-> D-Glutamate | cytosol | - | CAC3250 | -
atp + glu-D + uama --> adp + pi + h + uamag | ATP + D-Glutamate + UDP-N-acetylmuramoyl-L-alanine -> H+ + Phosphate + ADP + UDP-N-acetylmuramoyl-L-alanyl-D-glutamate | cytosol | - | CAC3194 | -
atp + 26dap-M + uamag --> adp + pi + h + ugmd | ATP + meso-2,6-Diaminopimelate + UDP-N-acetylmuramoyl-L-alanyl-D-glutamate -> H+ + Phosphate + ADP + UDP-N-acetylmuramoyl-L-alanyl-D-gamma-glutamyl-meso-2-6-diaminopimelate | cytosol | - | CAC2129 or CAC2819 | -
atp + alaala + ugmd --> adp + pi + h + ugmda | ATP + Ala-Ala + UDP-N-acetylmuramoyl-L-alanyl-D-gamma-glutamyl-meso-2-6-diaminopimelate -> H+ + Phosphate + ADP + UDP-N-acetylmuramoyl-L-alanyl-D-glutamyl-6-carboxy-L-lysyl-D-alanyl- D-alanine | cytosol | - | CAC2128 | -
h2o + (3) atp + nh4 + (5) gly + uacgam + lys-L + uamag + alaala <==> Crosslinked peptideglycan | 5 Glycine + H2O + NH3 + 3 ATP + L-Lysine + UDP-N-acetylglucosamine + Ala-Ala + UDP-N-acetylmuramoyl-L-alanyl-D-glutamate <-> Crosslinked peptideglycan | cytosol | - | - | -
(1) Crosslinked peptideglycan + (0.05) cpde0004 --> Bacterial cell wall | Crosslinked peptideglycan + 0.05 cpde0004 -> Bacterial cell wall | cytosol | - | - | -
atp + glu-L + h <==> adp + glu5p | H+ + ATP + L-Glutamate <-> ADP + L-Glutamyl 5-phosphate | cytosol | - | CAC3253 | -
nadph + glu5p --> nadp + pi + glu5sa | NADPH + L-Glutamyl 5-phosphate -> NADP + Phosphate + L-Glutamate5-semialdehyde | cytosol | - | CAC3254 | -
pyr + orn <==> ala-L + glu5sa | Pyruvate + Ornithine <-> L-Alanine + L-Glutamate5-semialdehyde | cytosol | - | - | -
h2o + ala-L-asp-L <==> ala-L + asp-L | H2O + ala-L-asp-L <-> L-Alanine + L-Aspartate | cytosol | - | CAC2095 or CAC3111 | -
atp + ala-L + uamr --> adp + pi + h + uama | L-Alanine + ATP + UDP-MurNAc -> H+ + Phosphate + ADP + UDP-N-acetylmuramoyl-L-alanine | cytosol | - | CAC3225 | -
AH2 + scys-L <==> ala-L + seln + A | AH2 + L-Selenocysteine <-> L-Alanine + Selenide + A | cytosol | - | CAC3291 | -
ala-L <==> ala-D | L-Alanine <-> D-Alanine | cytosol | - | CAC3331 or CAC0492 | -
atp + (2) ala-D --> adp + pi + h + alaala | ATP + 2 D-Alanine -> H+ + Phosphate + ADP + Ala-Ala | cytosol | - | CAC2895 | -
atp + alaala + uGgl <==> adp + pi + uGgla + h | ATP + Ala-Ala + UDP-N-acetylmuramoyl-L-alanyl-gamma-D-glutamyl-L-lysine <-> H+ + Phosphate + ADP + UDPMurAc(oyl-L-Ala-D-gamma-Glu-L-Lys-D-Ala-D-Ala) | cytosol | - | CAC2128 | -
(24) atp + (24) ala-D + Stearoyllipoteichoic acid (n=24), linked, unsubstituted --> (24) ppi + (24) amp + Stearoyllipoteichoic acid (n=24), linked, D-alanine substituted | 24 ATP + 24 D-Alanine + Stearoyllipoteichoic acid (n=24), linked, unsubstituted -> 24 PPi + 24 AMP + Stearoyllipoteichoic acid (n=24), linked, D-alanine substituted | cytosol | - | - | -
(24) atp + (24) ala-D + Isoheptadecanoyllipoteichoic acid (n=24), linked, unsubstituted --> (24) ppi + (24) amp + Isoheptadecanoyllipoteichoic acid (n=24), linked, D-alanine substituted | 24 ATP + 24 D-Alanine + Isoheptadecanoyllipoteichoic acid (n=24), linked, unsubstituted -> 24 PPi + 24 AMP + Isoheptadecanoyllipoteichoic acid (n=24), linked, D-alanine substituted | cytosol | - | - | -
(24) atp + (24) ala-D + Anteisoheptadecanoyllipoteichoic acid (n=24), linked, unsubstituted --> (24) ppi + (24) amp + Anteisoheptadecanoyllipoteichoic acid (n=24), linked, D-alanine substituted | 24 ATP + 24 D-Alanine + Anteisoheptadecanoyllipoteichoic acid (n=24), linked, unsubstituted -> 24 PPi + 24 AMP + Anteisoheptadecanoyllipoteichoic acid (n=24), linked, D-alanine substituted | cytosol | - | - | -
ala-D + pg120 + Glycerophosphoglycoglycerolipid <==> Lipoteichoic acid content | D-Alanine + Phosphatidylglycerol didodecanoyl + Glycerophosphoglycoglycerolipid <-> Lipoteichoic acid content | cytosol | - | - | -
gly  + cys-L + dxyl5p <==> (3) h2o + co2 + ala-L + 4mpetz | Glycine + L-Cysteine + 1-deoxy-D-xylulose5-phosphate <-> L-Alanine + 3 H2O + CO2 + 4-Methyl-5--2-phosphoethyl-thiazole | cytosol | - | - | -
ala-L + C15812 <==> cys-L + C15811 | L-Alanine + C15812 -> L-Cysteine + C15811 | cytosol | - | - | - Closed in the default model.
ctp + cys-L + 4ppan --> pi + cdp + 4ppcys + h | CTP + L-Cysteine + 4-phosphopantothenate -> H+ + Phosphate + CDP + (R)-4'-Phosphopantothenoyl-L-cysteine | cytosol | - | CAC1720 | -
atp + cmp <==> adp + cdp | ATP + CMP <-> ADP + CDP | cytosol | - | CAC1848 | -
cdp + trdrd --> h2o + dcdp + trdox | trdrd + CDP -> H2O + trdox + dCDP | cytosol | - | CAC3276 and CAC3277 | -
atp + dcdp --> adp + dctp | ATP + dCDP -> dCTP + ADP | cytosol | - | - | -
h2o + h + dctp --> nh4 + dutp | H+ + H2O + dCTP -> NH3 + dUTP | cytosol | - | CAC0025 | -
uri + dutp -->  ump + dudp | dUTP + Uridine -> UMP + dUDP | cytosol | - | CAC0672 | -
atp + dump <==> adp + dudp | ATP + dUMP <-> ADP + dUDP | cytosol | - | CAC1789 | -
dutp + Cytidine --> cmp  + dudp | dUTP + Cytidine -> CMP + dUDP | cytosol | - | CAC0672 | -
h2o + dutp --> ppi + dump | H2O + dUTP -> PPi + dUMP | cytosol | - | CAC1210 or CAC1425 or CAC3212 | -
h2o + dump --> pi + h + duri | H2O + dUMP -> H+ + Phosphate + Deoxyuridine | cytosol | - | CAC1963 or CAC0353 | - Closed in the default model.
atp + duri <==> adp + dump | ATP + Deoxyuridine <-> ADP + dUMP | cytosol | - | CAC2887 | -
uri + dctp <==>  ump + dcdp | dCTP + Uridine -> UMP + dCDP | cytosol | - | CAC0672 | -
dctp + Cytidine <==> cmp  + dcdp | dCTP + Cytidine -> CMP + dCDP | cytosol | - | CAC0672 | -
nadph + h + trdox <==> nadp + trdrd | H+ + NADPH + trdox <-> NADP + trdrd | cytosol | - | CAC0869 or CAC1548 or CAC3082 | -
ctp + trdrd --> h2o + trdox + dctp | CTP + trdrd -> H2O + dCTP + trdox | cytosol | - | CAC0480 and CAC1209 | -
utp + trdrd --> h2o + trdox + dutp | UTP + trdrd -> H2O + dUTP + trdox | cytosol | - | CAC0480 and CAC1209 | -
gdp + trdrd --> h2o + trdox + dgdp | trdrd + GDP -> H2O + trdox + dGDP | cytosol | - | CAC1047 and CAC3276 and CAC3277 | -
pep  + dgdp --> pyr + dgtp | Phosphoenolpyruvate + dGDP -> Pyruvate + dGTP | cytosol | - | CAC0518 and CAC1036 | -
nad + lac-L <==> nadh + pyr + h | NAD + L-Lactate <-> Pyruvate + NADH + H+ | cytosol | - | CAC3552 or CAC0267 | -
pyr + thmpp + h --> co2 + 2-Hydroxyethyl-ThPP | Pyruvate + H+ + TPP -> CO2 + 2-Hydroxyethyl-ThPP | cytosol | - | CAP0025 or CAC3169 and CAC3176 | -
2obut + 2-Hydroxyethyl-ThPP <==> thmpp + 2ahbut | 2-Oxobutyrate + 2-Hydroxyethyl-ThPP <-> 2-Aceto-2-hydroxybutanoate + TPP | cytosol | - | CAC3169 and CAC3176 and CAC3652 | -
atp + thm <==> amp + thmpp | ATP + Thiamin <-> AMP + TPP | cytosol | - | CAC1731 | -
h2o + thmpp --> pi + (1) h + thmmp | H2O + TPP -> H+ + Phosphate + Thiamine phosphate | cytosol | - | CAC2665 | - Closed in the default model.
h + 4mpetz + 2mahmp <==> ppi + thmmp | H+ + 4-Methyl-5--2-phosphoethyl-thiazole + 4-Amino-2-methyl-5-diphosphomethylpyrimidine <-> PPi + Thiamine phosphate | cytosol | - | CAC2920 or CAC0495 | -
atp + thmmp <==> adp + thmpp | ATP + Thiamine phosphate <-> ADP + TPP | cytosol | - | - | -
thmpp + acald <==> 2-Hydroxyethyl-ThPP | Acetaldehyde + TPP <-> 2-Hydroxyethyl-ThPP | cytosol | - | CAP0025 | -
thmpp + alac-S <==> pyr + 2-Hydroxyethyl-ThPP | ALCTT + TPP <-> Pyruvate + 2-Hydroxyethyl-ThPP | cytosol | - | CAC3169 and CAC3176 or CAC3652 | -
h2o  + L-Cystine <==> nh4 + pyr + Thiocysteine | H2O + L-Cystine <-> Pyruvate + NH3 + Thiocysteine | cytosol | - | - | -
h2o  + L-Selenocystathionine <==> nh4 + pyr + Selenohomocysteine | H2O + L-Selenocystathionine <-> Pyruvate + NH3 + Selenohomocysteine | cytosol | - | - | -
h2o + pyr + accoa <==> coa + (1) h + D-Citramalate | Pyruvate + H2O + Acetyl-CoA <-> H+ + CoA + D-Citramalate | cytosol | - | - | -
D-Citramalate <==> h2o + Citraconate | D-Citramalate <-> H2O + Citraconate | cytosol | - | CAC3172 and CAC3173 | -
pyr + (1) h + g3p --> co2 + dxyl5p | Pyruvate + H+ + Glyceraldehyde3-phosphate -> CO2 + 1-deoxy-D-xylulose5-phosphate | cytosol | - | - | -
nadp + 2me4p <==> nadph + h + dxyl5p | NADP + 2-C-methyl-D-erythritol4-phosphate <-> H+ + NADPH + 1-deoxy-D-xylulose5-phosphate | cytosol | - | CAC1795 | -
atp + tyr-L + cys-L + dxyl5p --> h2o + co2 + ppi + amp + ala-L + 4mpetz + 4hba | ATP + L-Cysteine + 1-deoxy-D-xylulose5-phosphate + L-Tyrosine -> L-Alanine + H2O + PPi + AMP + CO2 + 4-Methyl-5--2-phosphoethyl-thiazole + 4-Hydroxy-benzylalcohol | cytosol | - | CAC2921 and CAC2922 and CAC2923 and CAC2924 and CAC3291 | -
pyr + 5aop <==> ala-L + 4,5-Dioxopentanoate | Pyruvate + 5-Aminolevulinate <-> L-Alanine + 4,5-Dioxopentanoate | cytosol | - | - | -
atp + 4mhetz <==> adp + 4mpetz | ATP + 4-Methyl-5--2-hydroxyethyl-thiazole <-> ADP + 4-Methyl-5--2-phosphoethyl-thiazole | cytosol | - | CAC3096 | -
tyr-L + dxyl5p + C15815 <==> 4mpetz | 1-deoxy-D-xylulose5-phosphate + L-Tyrosine + C15815 <-> 4-Methyl-5--2-phosphoethyl-thiazole | cytosol | - | - | -
tyr-L + Iminoglycine + C15815 <==> 4mpetz | L-Tyrosine + C15815 + Iminoglycine <-> 4-Methyl-5--2-phosphoethyl-thiazole | cytosol | - | - | -
5d4dglcr <==> pyr + 2h3opp | 5-Dehydro-4-deoxy-D-glucarate <-> Pyruvate + Tartronate semialdehyde | cytosol | - | - | -
4h2oglt <==> pyr + glx | 4-Hydroxy-2-oxoglutarate <-> Glyoxalate + Pyruvate | cytosol | - | CAC0394 or CAC2973 | -
nad + glyclt <==> nadh + glx + h | NAD + Glycolate <-> Glyoxalate + NADH + H+ | cytosol | - | CAC2945 | -
(2) glx + h --> co2 + 2h3opp | 2 Glyoxalate + H+ -> CO2 + Tartronate semialdehyde | cytosol | - | - | -
nad + glyc-R <==> nadh + h + 2h3opp | NAD + Glycerate <-> NADH + H+ + Tartronate semialdehyde | cytosol | - | CAC3342 | -
h2o + accoa + glx --> coa + (1) h + mal-L | Glyoxalate + H2O + Acetyl-CoA -> H+ + CoA + L-Malate | cytosol | - | - | - Closed in the default model.
mal-L <==> h2o + fum | L-Malate <-> H2O + Fumarate | cytosol | - | CAC3090 and CAC3091 or CAC0274 | -
dcamp <==> amp + fum | Adenylosuccinate <-> AMP + Fumarate | cytosol | - | CAC1821 | -
25aics <==> fum + aicar | SAICAR <-> AICAR + Fumarate | cytosol | - | CAC1821 | -
fum + 2-Methylnaphthalene --> Naphthyl-2-methyl-succinic acid | Fumarate + 2-Methylnaphthalene -> Naphthyl-2-methyl-succinic acid | cytosol | - | CAC2900 or CAC0699 | -
asp-L + fum --> succ + iasp + h | L-Aspartate + Fumarate -> H+ + Succinate + Iminoaspartate | cytosol | - | - | -
h2o + sl26da <==> succ  + 26dap-LL | H2O + N-Succinyl-L-2,6-diaminopimelate <-> Succinate + LL-2,6-Diaminopimelate | cytosol | - | CAC2723 | -
adp + pi + succoa --> atp + coa + succ | Phosphate + ADP + Succinyl-CoA <-> ATP + CoA + Succinate | cytosol | - | - | -
26dap-LL <==> 26dap-M | LL-2,6-Diaminopimelate <-> meso-2,6-Diaminopimelate | cytosol | - | CAC2624 | -
h + 26dap-M --> co2 + lys-L | H+ + meso-2,6-Diaminopimelate -> CO2 + L-Lysine | cytosol | - | CAC0608 | -
lys-L + h --> co2 + 15dap | H+ + L-Lysine -> CO2 + Cadaverine | cytosol | - | CAC2338 or CAC0297 | -
ametam + 15dap <==> (1) h + 5mta + Aminopropylcadaverine | Cadaverine + S-Adenosylmethioninamine <-> H+ + 5-Methylthioadenosine + Aminopropylcadaverine | cytosol | - | CAC2602 | -
spmd + ametam <==> (1) h + 5mta + sprm | Spermidine + S-Adenosylmethioninamine <-> H+ + 5-Methylthioadenosine + Spermine | cytosol | - | - | -
lys-L + pg120 <==> h2o + 3-Phosphatidyl-1-(3-O-L-lysyl)glycerol | L-Lysine + Phosphatidylglycerol didodecanoyl <-> H2O + 3-Phosphatidyl-1'-(3'-O-L-lysyl)glycerol | cytosol | - | - | -
(0.497) pg120 + (0.207) 12dgr + (0.083) mqn8 + (0.0125) 3g12dgr_SA + (0.0623) 3-Phosphatidyl-1-(3-O-L-lysyl)glycerol + (0.0622) clpn120 + (0.0747) cll_416 --> Generic lipid content | 0.083 mql7 + 0.207 1,2-Diacyl-sn-glycerol + 0.497 Phosphatidylglycerol didodecanoyl + 0.0622 cardiolipin tetradodecanoyl + 0.0125 Glcbeta1->3acyl2Gro + 0.0623 3-Phosphatidyl-1'-(3'-O-L-lysyl)glycerol + 0.0747 Diglucosyl-diacylglycerol -> Generic lipid content | cytosol | - | - | -
fum + fadh2 --> fad + succ | FADH2 + Fumarate -> FAD + Succinate | cytosol | - | - | - Closed in the default model.
ppi + aicar <==> prpp + 5-Amino-4-imidazolecarboxyamide | PPi + AICAR <-> PRPP + 5-Amino-4-imidazolecarboxyamide | cytosol | - | CAC2275 | -
atp + prpp --> ppi + prbatp | PRPP + ATP -> PPi + Phosphoribosyl-ATP | cytosol | - | CAC0935 and CAC0936 | -
h2o + prbatp --> ppi + prbamp | H2O + Phosphoribosyl-ATP -> PPi + Phosphoribosyl-AMP | cytosol | - | CAC0942 and CAC0943 | -
h2o + prbamp <==> prfp | H2O + Phosphoribosyl-AMP <-> phosphoribosylformiminoaicar-phosphate | cytosol | - | CAC0942 and CAC0943 | -
prfp <==> prlp | phosphoribosylformiminoaicar-phosphate <-> phosphoribulosylformimino-AICAR-phosphate | cytosol | - | CAC0940 | -
gln-L + prlp --> glu-L + h + eig3p + aicar | L-Glutamine + phosphoribulosylformimino-AICAR-phosphate -> H+ + L-Glutamate + D-erythro-imidazol-glycerol-phosphate + AICAR | cytosol | - | CAC0939 and CAC0941 | -
glu-L + frmd --> h2o + forglu | L-Glutamate + Formamide -> H2O + N-Formimino-L-glutamate | cytosol | - | - | -
akg + cys-L <==> glu-L + mercppyr | 2-Oxoglutarate + L-Cysteine <-> L-Glutamate + Mercaptopyruvate | cytosol | - | - | -
akg + Lcyst <==> glu-L + 3spyr | 2-Oxoglutarate + L-Cysteate <-> L-Glutamate + 3-Sulfopyruvate | cytosol | - | CAC1001 or CAC1819 or CAC2832 | -
akg + 3sala <==> glu-L + 3-Sulfinopyruvate | 2-Oxoglutarate + 3-Sulfinoalanine <-> L-Glutamate + 3-Sulfinopyruvate | cytosol | - | CAC1001 or CAC1819 or CAC2832 | -
akg + 4hglu <==> glu-L + 4h2oglt | 2-Oxoglutarate + 4-Hydroxy-L-glutamate <-> L-Glutamate + 4-Hydroxy-2-oxoglutarate | cytosol | - | - | -
akg + 26dapime <==> glu-L + acamoxm | 2-Oxoglutarate + N-acetyl-LL-2,6-diaminopimelate <-> L-Glutamate + L-2-Acetamido-6-oxopimelate | cytosol | - | - | -
h2o + accoa + thdp <==> coa + acamoxm | H2O + Acetyl-CoA + tetrahydrodipicolinate <-> CoA + L-2-Acetamido-6-oxopimelate | cytosol | - | CAC2381 | -
cll_345 + 4h2oglt <==> oaa + 4hglu | D-Aspartate + 4-Hydroxy-2-oxoglutarate <-> Oxaloacetate + 4-Hydroxy-L-glutamate | cytosol | - | CAC0792 | -
h2o + accoa + oaa --> coa + (1) h + cit | H2O + Acetyl-CoA + Oxaloacetate -> H+ + CoA + Citrate | cytosol | - | - | -
cit <==> icit | Citrate <-> Isocitrate | cytosol | - | CAC0971 | -
icit <==> h2o + acon-C | Isocitrate -> H2O + cis-Aconitate | cytosol | - | CAC0971 | - Closed in the default model.
cit <==> h2o + acon-C | Citrate <-> H2O + cis-Aconitate | cytosol | - | CAC0971 | -
nad + icit --> nadh + co2 + akg | NAD + Isocitrate -> NADH + CO2 + 2-Oxoglutarate | cytosol | - | CAC0972 | -
nadh + akg + gln-L + h --> nad + (2) glu-L | NADH + H+ + L-Glutamine + 2-Oxoglutarate -> NAD + 2 L-Glutamate | cytosol | - | - | - Closed in the default model.
akg + h + ichor --> co2 + pyr + 2shchc | H+ + 2-Oxoglutarate + Isochorismate -> Pyruvate + CO2 + SHCHC | cytosol | - | - | -
2shchc --> h2o + sucbz | SHCHC -> H2O + Succinylbenzoate | cytosol | - | CAC3571 | -
h + atp + coa + sucbz <==> ppi + amp + sbzcoa | H+ + ATP + CoA + Succinylbenzoate <-> PPi + AMP + Succinylbenzoyl-CoA | cytosol | - | - | -
sbzcoa --> coa + dhna | Succinylbenzoyl-CoA -> CoA + 1-4-Dihydroxy-2-naphthoate | cytosol | - | - | -
(1) h + dhna + octdp --> co2 + ppi + 2dmmq8 | H+ + Farnesylfarnesylgeraniol + 1-4-Dihydroxy-2-naphthoate -> PPi + CO2 + 2dmmq7 | cytosol | - | - | -
nad + 3-Mercaptolactate <==> nadh + h + mercppyr | NAD + 3-Mercaptolactate <-> NADH + H+ + Mercaptopyruvate | cytosol | - | CAC0267 or CAC3552 | -
eig3p --> h2o + imacp | D-erythro-imidazol-glycerol-phosphate -> H2O + imidazole acetol-phosphate | cytosol | - | CAC0938 | -
h2o + gln-L + prpp --> ppi + glu-L + pram | H2O + PRPP + L-Glutamine -> PPi + L-Glutamate + 5-Phosphoribosylamine | cytosol | - | CAC1392 | -
anth + prpp --> ppi + pran | PRPP + Anthranilate -> PPi + N-5-phosphoribosyl-anthranilate | cytosol | - | CAC3161 | -
pran <==> 2cpr5p | N-5-phosphoribosyl-anthranilate <-> 1-(2-carboxyphenylamino)-1-deoxyribulose 5-phosphate | cytosol | - | CAC3159 | -
h + 2cpr5p --> h2o + co2 + 3ig3p | H+ + 1-(2-carboxyphenylamino)-1-deoxyribulose 5-phosphate -> H2O + CO2 + Indoleglycerol phosphate | cytosol | - | CAC3160 | -
ser-L + 3ig3p <==> h2o + trp-L + g3p | L-Serine + Indoleglycerol phosphate -> H2O + Glyceraldehyde3-phosphate + L-Tryptophan | cytosol | - | CAC3157 and CAC3158 | -
atp + trp-L + (1) h + trnatrp <==> ppi + amp + trptrna | H+ + ATP + L-Tryptophan + tRNA(Trp) <-> PPi + AMP + L-Tryptophanyl-tRNA(Trp) | cytosol | - | - | -
nad + pi + g3p <==> nadh + 13dpg | NAD + Phosphate + Glyceraldehyde3-phosphate <-> NADH + 1,3-Bisphospho-D-glycerate | cytosol | - | CAC0709 | -
h2o + 13dpg --> pi + (2) h + 3pg | H2O + 1,3-Bisphospho-D-glycerate -> 3-Phosphoglycerate + 2 H+ + Phosphate | cytosol | - | CAC2830 | -
nad + 3pg <==> nadh + (1) h + 3php | NAD + 3-Phosphoglycerate <-> NADH + H+ + 3-Phosphonooxypyruvate | cytosol | - | CAC0015 and CAC0089 | -
atp + h + 3pg <==> adp + 13dpg | 3-Phosphoglycerate + H+ + ATP -> ADP + 1,3-Bisphospho-D-glycerate | cytosol | - | CAC0710 | - Closed in the default model.
2pg <==> 3pg | 2-Phospho-D-glycerate <-> 3-Phosphoglycerate | cytosol | - | CAC2741 or CAC0712 | -
atp + glyc-R <==> adp + 3pg | ATP + Glycerate <-> 3-Phosphoglycerate + ADP | cytosol | - | CAC2834 | -
f6p + g3p <==> xu5p-D + e4p | D-fructose-6-phosphate + Glyceraldehyde3-phosphate <-> D-Erythrose4-phosphate + D-Xylulose5-phosphate | cytosol | - | CAC0944 or CAC1348 | -
g3p + s7p <==> r5p + xu5p-D | Sedoheptulose7-phosphate + Glyceraldehyde3-phosphate <-> D-Xylulose5-phosphate + ribose-5-phosphate | cytosol | - | CAC0944 or CAC1348 | -
r5p <==> ru5p-D | ribose-5-phosphate <-> D-Ribulose5-phosphate | cytosol | - | CAC1431 or CAC2880 or CAC0726 | -
fald + ru5p-D <==> D-arabino-6-Phospho-hex-3-ulose | Formaldehyde + D-Ribulose5-phosphate <-> D-arabino-6-Phospho-hex-3-ulose | cytosol | - | CAC0396 | -
D-arabino-6-Phospho-hex-3-ulose <==> f6p | D-arabino-6-Phospho-hex-3-ulose <-> D-fructose-6-phosphate | cytosol | - | CAC0397 | -
nad + mnl1p <==> nadh + h + f6p | NAD + D-mannitol-1-phosphate <-> NADH + H+ + D-fructose-6-phosphate | cytosol | - | CAC0157 | -
atp + f6p <==> adp + fdp | ATP + D-fructose-6-phosphate <-> ADP + D-fructose-1,6-bisphosphate | cytosol | - | CAC0517 | -
h2o + fdp --> pi + h + f6p | H2O + D-fructose-1,6-bisphosphate -> H+ + Phosphate + D-fructose-6-phosphate | cytosol | - | CAC1088 or CAC1572 | - Closed in the default model.
pi + h + f6p --> h2o + actp + e4p | H+ + Phosphate + D-fructose-6-phosphate -> H2O + D-Erythrose4-phosphate + Acetylphosphate | cytosol | - | CAC1343 | - Closed in the default model.
h2o + nad + e4p <==> nadh + (2) h + 4per | NAD + H2O + D-Erythrose4-phosphate <-> NADH + 2 H+ + 4-Phosphoerythronate | cytosol | - | CAC0709 | -
h2o + pep + e4p --> pi + h + 2dda7p | H2O + Phosphoenolpyruvate + D-Erythrose4-phosphate -> H+ + Phosphate + DAHP | cytosol | - | CAC0892 and CAC0897 | -
2dda7p --> pi + h + 3dhq | DAHP -> H+ + Phosphate + 5-Dehydroquinate | cytosol | - | CAC0894 | -
3dhq --> h2o + 3dhsk | 5-Dehydroquinate -> H2O + 3-Dehydroshikimate | cytosol | - | CAC0899 | -
nadp + skm <==> nadph + h + 3dhsk | NADP + Shikimate <-> H+ + NADPH + 3-Dehydroshikimate | cytosol | - | CAC0897 | -
g3p + s7p <==> f6p + e4p | Sedoheptulose7-phosphate + Glyceraldehyde3-phosphate <-> D-fructose-6-phosphate + D-Erythrose4-phosphate | cytosol | - | CAC1347 | -
g6p-B <==> f6p | beta-D-Glucose 6-phosphate <-> D-fructose-6-phosphate | cytosol | - | CAC2680 | -
g6p <==> f6p | D-glucose-6-phosphate <-> D-fructose-6-phosphate | cytosol | - | CAC2680 | -
man6p <==> f6p | D-mannose-6-phosphate <-> D-fructose-6-phosphate | cytosol | - | CAC2918 | -
s17bp <==> dhap + e4p | D-Erythrose4-phosphate + Glycerone-phosphate -> Sedoheptulose 1,7-bisphosphate | cytosol | - | CAP0064 or CAC0827 | -
fdp <==> dhap + g3p | D-fructose-1,6-bisphosphate <-> Glyceraldehyde3-phosphate + Glycerone-phosphate | cytosol | - | CAP0064 or CAC0827 | -
dhap --> pi + h + mthgxl | Glycerone-phosphate -> H+ + Phosphate + 2-Oxopropanal | cytosol | - | CAC1604 | -
nadph + h + mthgxl <==> nadp + acetol | H+ + NADPH + 2-Oxopropanal <-> NADP + Acetol | cytosol | - | CAC3298 and CAC3299 | -
nad + glyc3p <==> nadh + h + dhap | NAD + Glycerol-3-phosphate <-> NADH + H+ + Glycerone-phosphate | cytosol | - | CAC1712 | -
tagdp-D <==> dhap + g3p | D-Tagatose 1,6-biphosphate <-> Glyceraldehyde3-phosphate + Glycerone-phosphate | cytosol | - | CAC2952 | -
2dr5p <==> acald + g3p | deoxyribose-5-phosphate <-> Glyceraldehyde3-phosphate + Acetaldehyde | cytosol | - | CAC1545 | -
h2o + copre5 <==> h + acald + Cobalt-precorrin 5B | H2O + Cobalt-precorrin 5 <-> H+ + Acetaldehyde + Cobalt-precorrin 5B | cytosol | - | CAC1370 | -
thr-L <==> gly + acald | L-Threonine <-> Glycine + Acetaldehyde | cytosol | - | CAC3420 | -
h2o + Gly-Tyr <==> gly + tyr-L | H2O + Gly-Tyr <-> Glycine + L-Tyrosine | cytosol | - | CAC2095 or CAC3111 | -
h2o + gly-phe-L <==> gly + phe-L | H2O + Gly-Phe <-> Glycine + L-Phenylalanine | cytosol | - | CAC2095 or CAC3111 | -
h2o + gly-asp-L <==> gly + asp-L | H2O + gly-asp-L <-> Glycine + L-Aspartate | cytosol | - | CAC2095 or CAC3111 | -
h2o + gly-leu-L <==> gly + leu-L | H2O + Gly-Leu <-> Glycine + L-Leucine | cytosol | - | CAC2095 or CAC3111 | -
h2o + gly-met-L <==> gly + met-L | H2O + Gly-Met <-> Glycine + L-Methionine | cytosol | - | CAC2095 or CAC3111 | -
h2o + gly-cys-L <==> gly + cys-L | H2O + Gly-Cys <-> Glycine + L-Cysteine | cytosol | - | CAC2095 or CAC3111 | -
h2o + cgly <==> gly + cys-L | H2O + Cys-Gly <-> Glycine + L-Cysteine | cytosol | - | CAC2095 or CAC3111 | -
h2o + gly-gln-L <==> gly + gln-L | H2O + Gly-Gln <-> Glycine + L-Glutamine | cytosol | - | CAC2095 or CAC3111 | -
h2o + gly-asn-L <==> gly + asn-L | H2O + gly-asn-L <-> Glycine + L-Asparagine | cytosol | - | CAC2095 or CAC3111 | -
gly + h + succoa --> coa + co2 + 5aop | Glycine + H+ + Succinyl-CoA -> 5-Aminolevulinate + CO2 + CoA | cytosol | - | - | -
(2) 5aop --> (2) h2o + h + ppbng | 2 5-Aminolevulinate -> H+ + 2 H2O + Porphobilinogen | cytosol | - | CAC0100 | -
h2o + (4) ppbng --> (4) nh4 + hmbil | H2O + 4 Porphobilinogen -> 4 NH3 + Hydroxymethylbilane | cytosol | - | CAC0097 | -
hmbil <==> h2o + uppg3 | Hydroxymethylbilane <-> H2O + UroporphyrinogenIII | cytosol | - | CAC0098 | -
(4) h + uppg3 <==> (4) co2 + cpppg3 | 4 H+ + UroporphyrinogenIII <-> 4 CO2 + CoproporphyrinogenIII | cytosol | - | - | -
o2 + (2) h + cpppg3 <==> (2) h2o + (2) co2 + pppg9 | 2 H+ + O2 + CoproporphyrinogenIII <-> 2 H2O + 2 CO2 + ProtoporphyrinogenIX | cytosol | - | - | -
(3) o2 + (2) pppg9 <==> (6) h2o + (2) ppp9 | 3 O2 + 2 ProtoporphyrinogenIX <-> 6 H2O + 2 Protoporphyrin | cytosol | - | - | -
ppp9 + fe2 <==> pheme + (2) h | Fe2+ + Protoporphyrin <-> 2 H+ + Heme | cytosol | - | - | -
(2) amet + cpppg3 <==> (2) co2 + (2) met-L + pppg9 + (2) dad-5 | 2 S-Adenosyl-L-methionine + CoproporphyrinogenIII <-> 2 L-Methionine + 2 5'-Deoxyadenosine + 2 CO2 + ProtoporphyrinogenIX | cytosol | - | CAC1279 or CAC2271 | -
h2o + atp + met-L --> pi + ppi + amet | H2O + L-Methionine + ATP -> Phosphate + PPi + S-Adenosyl-L-methionine | cytosol | - | CAC2856 | -
amet + s + dtbt --> met-L + h + btn + dad-5 | S-Adenosyl-L-methionine + S + Dethiobiotin -> H+ + L-Methionine + BIOT + 5'-Deoxyadenosine | cytosol | - | CAC0210 | -
(2) amet + (2) h + s + dtbt + (2) e- <==> (2) met-L + btn + (2) dad-5 | 2 H+ + 2 S-Adenosyl-L-methionine + S + Dethiobiotin + 2 e- <-> 2 L-Methionine + BIOT + 2 5'-Deoxyadenosine | cytosol | - | CAC0210 or CAC1631 | -
amet + DNA cytosine --> ahcys + h + dna5mtc | S-Adenosyl-L-methionine + DNA cytosine -> H+ + S-Adenosyl-homocysteine + DNA 5-methylcytosine | cytosol | - | CAC0929 | -
amet + his-L <==> ahcys + (1) h + NPmehis | S-Adenosyl-L-methionine + L-Histidine <-> H+ + S-Adenosyl-homocysteine + 1-Methylhistidine | cytosol | - | - | -
amet + N-Methyltyramine <==> ahcys + (1) h + Hordenine | S-Adenosyl-L-methionine + N-Methyltyramine <-> H+ + S-Adenosyl-homocysteine + Hordenine | cytosol | - | - | -
amet + 8aonn <==> dann + amob | S-Adenosyl-L-methionine + 8-Amino-7-oxononanoate <-> 7-8-Diaminononanoate + S-Adenosyl-4-methylthio-2-oxobutanoate | cytosol | - | CAC1362 | -
atp + co2 + dann --> adp + pi + (3) h + dtbt | ATP + CO2 + 7-8-Diaminononanoate -> 3 H+ + Phosphate + ADP + Dethiobiotin | cytosol | - | CAC1361 | -
amet + 2dmmq8 --> ahcys + h + mqn8 | S-Adenosyl-L-methionine + 2-Demethylmenaquinone 8 -> H+ + S-Adenosyl-homocysteine + Menaquinone 8 | cytosol | - | CAC2451 | -
dhor-S + mqn8 --> orot + mql8 | S-Dihydroorotate + Menaquinone 8 -> Orotate + Menaquinol 8 | cytosol | - | CAC2650 and CAC2651 | -
nad + dhor-S <==> nadh + (1) h + orot | NAD + S-Dihydroorotate <-> NADH + H+ + Orotate | cytosol | - | - | -
amet + 2ombz --> ahcys + h + 2ommb | S-Adenosyl-L-methionine + 2-Octaprenyl-6-methoxy-1,4-benzoquinone -> H+ + S-Adenosyl-homocysteine + 2-Octaprenyl-3-methyl-6-methoxy-1,4-benzoquinone | cytosol | - | CAC2451 | -
amet + Demethylphylloquinone --> ahcys + h + Vitamin K1 | S-Adenosyl-L-methionine + Demethylphylloquinone -> H+ + S-Adenosyl-homocysteine + Vitamin K1 | cytosol | - | CAC2451 | -
amet + h --> co2 + ametam | H+ + S-Adenosyl-L-methionine -> CO2 + S-Adenosylmethioninamine | cytosol | - | CAC2601 | -
amet + hcys-L --> ahcys + met-L + h | S-Adenosyl-L-methionine + Homocysteine -> H+ + L-Methionine + S-Adenosyl-homocysteine | cytosol | - | CAC3348 | - Closed in the default model.
(2) 5aop --> (2) h2o + h + ppbng | 2 5-Aminolevulinate -> H+ + 2 H2O + Porphobilinogen | cytosol | - | - | -
h2o + asn-L --> nh4 + asp-L | H2O + L-Asparagine -> NH3 + L-Aspartate | cytosol | - | CAC1714 | -
h2o + o2 + asp-L --> nh4 + h2o2 + oaa | H2O + O2 + L-Aspartate -> NH3 + Oxaloacetate + H2O2 | cytosol | - | CAC1024 | -
o2 + asp-L --> h2o2 + h + iasp | O2 + L-Aspartate -> H+ + H2O2 + Iminoaspartate | cytosol | - | CAC1024 | -
atp + asp-L + 5aizc --> adp + pi + (2) h + 25aics | ATP + L-Aspartate + 5'-Phosphoribosyl-4-carboxy-5-aminoimidazole -> 2 H+ + Phosphate + ADP + SAICAR | cytosol | - | CAC1391 | -
asp-L <==> nh4 + fum | L-Aspartate -> NH3 + Fumarate | cytosol | - | CAC1652 | -
atp + asp-L + h <==> adp + 4pasp | H+ + ATP + L-Aspartate <-> 4-Phospho-L-aspartate + ADP | cytosol | - | CAC1810 or CAC0278 | -
nadph + 4pasp --> nadp + pi + aspsa | NADPH + 4-Phospho-L-aspartate -> NADP + Phosphate + L-Aspartate4-semialdehyde | cytosol | - | CAC0022 or CAC0568 | -
nad + hom-L <==> nadh + h + aspsa | NAD + L-Homoserine <-> NADH + H+ + L-Aspartate4-semialdehyde | cytosol | - | CAC0998 | -
h2o + atp + asp-L + gln-L --> ppi + amp + glu-L  + asn-L | H2O + ATP + L-Glutamine + L-Aspartate -> PPi + AMP + L-Glutamate + L-Asparagine | cytosol | - | CAC2243 | -
asp-L + cbp --> pi + (2) h + cbasp | Carbamoylphosphate + L-Aspartate -> 2 H+ + Phosphate + N-Carbamoyl-L-aspartate | cytosol | - | CAC2653 and CAC2654 | -
h2o + dhor-S <==> h + cbasp | H2O + S-Dihydroorotate <-> H+ + N-Carbamoyl-L-aspartate | cytosol | - | CAC0519 | -
asp-L + h --> co2 + ala-B | H+ + L-Aspartate -> CO2 + beta-Alanine | cytosol | - | CAC2916 | -
atp + ala-B + pant-R --> ppi + amp + pnto-R | ATP + beta-Alanine + Pantoate -> PPi + AMP + PAN | cytosol | - | CAC2915 | -
atp + pnto-R <==> adp + 4ppan | ATP + PAN <-> ADP + 4-phosphopantothenate | cytosol | - | CAC3200 | -
atp + cys-L + 4ppan --> ppi + amp + 4ppcys | ATP + L-Cysteine + 4-phosphopantothenate -> PPi + AMP + (R)-4'-Phosphopantothenoyl-L-cysteine | cytosol | - | CAC1720 | -
h + 4ppcys --> co2 + pan4p | H+ + (R)-4'-Phosphopantothenoyl-L-cysteine -> CO2 + Phosphopantetheine | cytosol | - | CAC1720 | -
atp + pan4p <==> ppi + dpcoa | ATP + Phosphopantetheine <-> PPi + Dephospho-CoA | cytosol | - | CAC1738 | -
atp + dpcoa --> adp + coa | ATP + Dephospho-CoA -> ADP + CoA | cytosol | - | CAC1099 | -
atp + ptth <==> adp  + pan4p | ATP + Pantetheine <-> ADP + Phosphopantetheine | cytosol | - | - | -
atp + ptcys <==> adp  + 4ppcys | ATP + N-Pantothenoylcysteine <-> ADP + (R)-4'-Phosphopantothenoyl-L-cysteine | cytosol | - | CAC3200 | -
ctp + cys-L + 4ppan --> ppi + cmp + 4ppcys | CTP + L-Cysteine + 4-phosphopantothenate -> PPi + CMP + (R)-4'-Phosphopantothenoyl-L-cysteine | cytosol | - | CAC1720 | -
gtp + asp-L + imp --> pi + gdp + (2) h + dcamp | GTP + L-Aspartate + IMP -> 2 H+ + Phosphate + GDP + Adenylosuccinate | cytosol | - | CAC3593 | -
atp + nh4 + asp-L --> ppi + amp  + asn-L | NH3 + ATP + L-Aspartate -> PPi + AMP + L-Asparagine | cytosol | - | - | - Closed in the default model.
h2o + atp + gln-L + fgam --> adp + pi + glu-L + h + fpram | H2O + ATP + L-Glutamine + N-Formyl-GAR -> H+ + Phosphate + ADP + L-Glutamate + 5'-Phosphoribosylformylglycinamidine | cytosol | - | CAC1655 | -
atp + fpram <==> adp + pi + h + air | ATP + 5'-Phosphoribosylformylglycinamidine <-> H+ + Phosphate + ADP + AIR | cytosol | - | CAC1393 | -
atp + hco3 + air --> adp + pi + h + 5aizc | ATP + H2CO3 + AIR -> H+ + Phosphate + ADP + 5'-Phosphoribosyl-4-carboxy-5-aminoimidazole | cytosol | - | CAC1390 | -